One subsystem of AGORA2 Staphylococcus aureus M0347, a genome-scale metabolic model of Staphylococcus aureus M0347, version 2.01: 6 reactions and 4 genes.

- L-3-Cyanoalanine + L-glutamate + H+ <=> gamma-Glutamyl-beta-cyanoalanine + H2O in the cytosol. (5-Glutamyl)-peptide:amino-acid 5-glutamyltransferase (EC 2.3.2.2), encoded by SYS_RS04845.
- L-3-Cyanoalanine + L-glutamate + 2 H+ => gamma-Glutamyl-3-aminopropiononitrile + CO2 + H2O in the cytosol. (5-Glutamyl)-peptide:amino-acid 5-glutamyltransferase (EC 2.3.2.2), encoded by SYS_RS04845.
- L-cysteinylglycine + H2O => L-cysteine + Glycine in the cytosol. Alanyl Aminopeptidase (Cys-Gly) (EC 3.4.11.1, 3.4.11.2, 3.4.11.23, 3.4.13.-, 3.4.13.18), encoded by SYS_RS13370 or SYS_RS08565 or SYS_RS11455.
- ATP + L-cysteine + L-glutamate => ADP + gamma-L-Glutamyl-L-cysteine + H+ + phosphate in the cytosol. Gamma-Glutamylcysteine Synthetase (EC 6.3.2.2), no gene assigned.
- ATP + gamma-L-Glutamyl-L-cysteine + Glycine => ADP + Reduced glutathione + H+ + phosphate in the cytosol. Glutathione Synthetase (EC 6.3.2.3), no gene assigned.
- L-cysteinylglycine + L-glutamate => Reduced glutathione + H2O in the cytosol. Gamma-glutamyltransferase (EC 2.3.2.2), encoded by SYS_RS04845.

Genes: SYS_RS04845, SYS_RS13370, SYS_RS08565, SYS_RS11455

Subsystem: Glutathione metabolism